L-ornithine biosynthesis II in Brevundimonas naejangsanensis
Subsystem of Brevundimonas-naejangsanensis (paromita98/RECONSTRUCTION-OF-GENOME-SCALE-METABOLIC-MODEL), a genome-scale metabolic model of Brevundimonas naejangsanensis. It holds 5 reactions and 2 genes.

- 2-Oxoglutarate + Ornithine <=> L-Glutamate + L-Glutamate5-semialdehyde in the cytosol. L-Ornithine:2-oxo-acid aminotransferase (EC 2.6.1.13), no gene assigned.
- ATP + L-Glutamate <=> ADP + L-Glutamyl 5-phosphate in the cytosol. ATP:L-glutamate 5-phosphotransferase (EC 2.7.2.11), encoded by NZ_CP032707_1_1270289_1269204.
- H+ + NADPH + L-Glutamyl 5-phosphate => Phosphate + NADP + L-Glutamate5-semialdehyde in the cytosol. L-glutamate-5-semialdehyde:NADP+ 5-oxidoreductase (phosphorylating) (EC 1.2.1.41), encoded by NZ_CP032707_1_1269036_1267936.
- 2-Oxoglutarate + Ornithine => H2O + H+ + L-Glutamate + 3,4-Dihydro-2H-Pyrrole-2-carboxylate in the cytosol. L-ornithine:2-oxoglutarate aminotransferase (EC 2.6.1.13), no gene assigned.
- NADPH + L-Glutamyl 1-phosphate => Phosphate + NADP + L-Glutamate1-semialdehyde in the cytosol. (S)-4-Amino-5-oxopentanoate:NADP+ 5-oxidoreductase (EC 1.2.1.41), encoded by NZ_CP032707_1_1269036_1267936.

Genes: NZ_CP032707_1_1270289_1269204, NZ_CP032707_1_1269036_1267936